Pyruvate metabolism in Propionibacterium avidum 44067
Subsystem of AGORA2 Propionibacterium avidum 44067, a genome-scale metabolic model of Propionibacterium avidum 44067, version 2.01. It holds 16 reactions and 17 genes.
Reactions are grouped by the subsystem they have in other AGORA2 strains.

- CO2 + NADH + Succinyl-CoA → 2-Oxoglutarate + CoA + NAD+ in the cytoplasm. 2-Oxogluterate synthase (EC 1.2.4.2, 1.8.1.4, 2.3.1.61), encoded by 1170318.3.peg.958.
- D-Glyceraldehyde + H+ + NADH ⇌ Glycerol + NAD+ in the cytoplasm. alcohol dehydrogenase (glycerol) (EC 1.1.1.1), encoded by g.30858.CDS.374 or g.30858.CDS.37.
- glycerone + Phosphoenolpyruvate → Dihydroxyacetone phosphate + Pyruvate in the cytoplasm. Dihydroxyacetone phosphotransferase (EC 2.7.1.121), encoded by g.30858.CDS.366 or g.30858.CDS.366 or g.30858.CDS.13 or g.30858.CDS.235.
- CoA + Pyruvate → Acetyl-CoA + Formate in the cytoplasm. pyruvate formate lyase (EC 2.3.1.54), no gene assigned.
- Acetaldehyde + CoA + NAD+ ⇌ Acetyl-CoA + H+ + NADH in the cytoplasm. acetaldehyde dehydrogenase (acetylating) (EC 1.2.1.10), no gene assigned.
- Acetyl-CoA + Carboxybiotin-carboxyl-carrier protein → Holocarboxylase (biotin covalent bound to Lys residue of apoC) + Malonyl-CoA in the cytoplasm. Acetyl-CoA:carbon-dioxide ligase (ADP-forming) (EC 6.4.1.2), encoded by g.30858.CDS.466 and g.30858.CDS.466.
- Acetyl-CoA + CO2 + Reduced ferredoxin ⇌ CoA + Oxidized ferredoxin + H+ + Pyruvate in the cytoplasm. Pyruvate-flavodoxin oxidoreductase (EC 1.2.7.-) (EC 1.2.7.1), encoded by g.30858.CDS.2355.
- H2O + Pyruvate + Ubiquinone-8 → Acetate + CO2 + Ubiquinol-8 in the cytoplasm. pyruvate oxidase (EC 1.2.2.2), encoded by g.30858.CDS.421.
- Acetate + ATP ⇌ Acetyl phosphate + ADP in the cytoplasm. acetate kinase (EC 2.7.2.1), no gene assigned.
- Acetyl-CoA + phosphate ⇌ Acetyl phosphate + CoA in the cytoplasm. phosphotransacetylase (EC 2.3.1.8), no gene assigned.
- Acetate + Diphosphate → Acetyl phosphate + phosphate in the cytoplasm. Pyrophosphate:acetate phosphotransferase, encoded by g.30858.CDS.825 or g.30858.CDS.1435.
- H2O + (R)-S-lactoylglutathionate(1-) → Reduced glutathione + H+ + D-lactate in the cytoplasm. Hydroxyacylglutathione Hydrolase (EC 3.1.2.6), encoded by g.30858.CDS.1931.
- L-lactate → Acetaldehyde + Formate in the cytoplasm. S lactate acetaldehyde lyase formate forming, encoded by g.30858.CDS.1292 or g.30858.CDS.963.
- 2 Ferricytochrome c + L-lactate → 2 Ferrocytochrome C + 2 H+ + Pyruvate in the cytoplasm. L-Lactate dehydrogenase, irreversible, encoded by g.30858.CDS.79 or g.30858.CDS.1775 or g.30858.CDS.680.
- L-lactate + Ubiquinone-8 → Pyruvate + Ubiquinol-8 in the cytoplasm. L-Lactate dehydrogenase (ubiquinone) (EC 1.1.2.3), encoded by g.30858.CDS.79 or g.30858.CDS.1775 or g.30858.CDS.680.
- L-lactate + Menaquinone 8 → Menaquinol 8 + Pyruvate in the cytoplasm. L-Lactate dehydrogenase (menaquinone) (EC 1.1.2.3), encoded by g.30858.CDS.680 or g.30858.CDS.1775 or g.30858.CDS.79.

Genes: g.30858.CDS.466, 1170318.3.peg.958, g.30858.CDS.374, g.30858.CDS.37, g.30858.CDS.366, g.30858.CDS.13, g.30858.CDS.235, g.30858.CDS.1931, g.30858.CDS.1292, g.30858.CDS.963, g.30858.CDS.79, g.30858.CDS.1775, g.30858.CDS.680, g.30858.CDS.2355, g.30858.CDS.421, g.30858.CDS.825, g.30858.CDS.1435